Starch and sucrose metabolism in Bifidobacterium animalis lactis V9
Subsystem of AGORA 1.03 Bifidobacterium animalis lactis V9, a genome-scale metabolic model of Bifidobacterium animalis lactis V9. It holds 19 reactions and 11 genes.

- cellobiose + Water => 2 D-glucose in the cytosol. 1,4-beta-D-Glucan glucohydrolase (EC 3.2.1.21, 3.2.1.74), encoded by 573236.5.peg.153 or 573236.5.peg.46.
- Water + alpha-Methyl-D-glucoside <=> D-glucose + methanol in the cytosol. beta-glucosidase (methyl-alpha-D-glucoside), encoded by 573236.5.peg.153 or 573236.5.peg.46.
- Water + beta-Methylglucoside <=> D-glucose + methanol in the cytosol. beta-glucosidase, encoded by 573236.5.peg.153 or 573236.5.peg.46.
- cellobiose + Water <=> 2 beta D-glucose in the cytosol. 1,4-beta-D-Glucan glucohydrolase, reversible, encoded by (573236.5.peg.153 or 573236.5.peg.46) or 573236.5.peg.1553.
- Dextrin + 5 Water => 6 D-glucose in the cytosol. Maltodextrin glucosidase (dextrin), encoded by 573236.5.peg.1590.
- Glycogen + proton + hydrogenphosphate <=> D-Glucose 1-phosphate + glycogen(n-1) in the cytosol. Glycogen phosphorylase, encoded by 573236.5.peg.75.
- Water + Isomaltose, Brachiose => 2 D-glucose in the cytosol. Isomaltose 6-alpha-D-glucanohydrolase, encoded by 573236.5.peg.1590.
- Trehalose <=> Maltose in the cytosol. maltose trehalose isomerase (EC 5.4.99.16), encoded by 573236.5.peg.1569.
- Maltose + maltotriose => D-glucose + Maltotetraose in the cytosol. Amylomaltase (maltotriose) (EC 2.4.1.25), encoded by 573236.5.peg.1570 or 573236.5.peg.388.
- Maltose + Maltotetraose => D-glucose + maltopentaose in the cytosol. Amylomaltase (maltotetraose) (EC 2.4.1.25), encoded by 573236.5.peg.1570 or 573236.5.peg.388.
- Maltose + maltopentaose => D-glucose + Maltohexaose in the cytosol. Amylomaltase (maltopentaose) (EC 2.4.1.25), encoded by 573236.5.peg.1570 or 573236.5.peg.388.
- Maltose + Maltohexaose => D-glucose + maltoheptaose in the cytosol. Amylomaltase (maltohexaose) (EC 2.4.1.25), encoded by 573236.5.peg.1570 or 573236.5.peg.388.
- Water + maltoheptaose => D-glucose + Maltohexaose in the cytosol. Maltodextrin glucosidase (maltoheptaose) (EC 3.2.1.20), encoded by 573236.5.peg.1590.
- Water + Maltohexaose => D-glucose + maltopentaose in the cytosol. Maltodextrin glucosidase (maltohexaose) (EC 3.2.1.20), encoded by 573236.5.peg.1590.
- Water + maltopentaose => D-glucose + Maltotetraose in the cytosol. Maltodextrin glucosidase (maltopentaose) (EC 3.2.1.20, 3.2.1.74), encoded by 573236.5.peg.1590.
- Water + Maltotetraose => D-glucose + maltotriose in the cytosol. Maltodextrin glucosidase (maltotetraose), encoded by 573236.5.peg.1590.
- Water + maltotriose => D-glucose + Maltose in the cytosol. Maltodextrin Glucosidase (Maltotriose) (EC 3.2.1.20), encoded by 573236.5.peg.1590.
- Water + Maltose => 2 D-glucose in the cytosol. Alpha-Glucosidase (EC 3.2.1.20), encoded by 573236.5.peg.1590 or (573236.5.peg.1576 or 573236.5.peg.1140).
- Acetyl-CoA + Maltose <=> Acetyl-maltose + Coenzyme A in the cytosol. maltose O-acetyltransferase (EC 2.3.1.79), encoded by 573236.5.peg.1144.